Model Exported from COBRA Toolbox (emilpaulitz/PCM): MetaCyc:heme b biosynthesis I (aerobic)
Organism: an organism or community that the file does not name
4 reactions and 6 genes.

1. protoporphyrinogen-IX:oxygen oxidoreductase, EC 1.3.3.4
   3 O2, oxygen + Protoporphyrinogen_IX → 3 Hydrogen peroxide + Protoporphyrin  (chloroplast)
   Genes: ATTanz_1_4G11850

2. protoheme ferro-lyase (protoporphyrin-forming), EC 4.98.1.1
   Protoporphyrin + Fe2+ ⇌ 2 H+, proton + Heme  (chloroplast)
   Genes: At2g30390 or At5g26030

3. uroporphyrinogen III decarboxylase d0, EC 4.1.1.37
   4 H+, proton + Uroporphyrinogen_III → 4 CO2, carbon dioxide + Coproporphyrinogen_III  (chloroplast)
   Genes: ATTanz_1_2G39700 or ATTanz_1_3G23990

4. coproporphyrinogen III oxidase d0, EC 1.3.3.3
   O2, oxygen + 2 H+, proton + Coproporphyrinogen_III → 2 H2O, water + 2 CO2, carbon dioxide + Protoporphyrinogen_IX  (chloroplast)
   Genes: ATTanz_1_1G12340

Genes: ATTanz_1_4G11850, ATTanz_1_2G39700, ATTanz_1_3G23990, ATTanz_1_1G12340, At2g30390, At5g26030